One subsystem of AGORA2 Aeromonas veronii AER39, a genome-scale metabolic model of Aeromonas veronii AER39, version 2.01: 19 reactions and 32 genes.

1. 3-deoxy-D-arabino-heptulosonate 7-phosphate synthetase, EC 4.1.2.15
   D-Erythrose 4-phosphate + H2O + Phosphoenolpyruvate → 2-Dehydro-3-deoxy-D-arabino-heptonate 7-phosphate + phosphate  (cytosol)
   Genes: unknown gene and (HMPREF1167_RS02830 or HMPREF1167_RS10100 or HMPREF1167_RS11625 or HMPREF1167_RS02385) and unknown gene
   MetaNetX MNXR1486

2. 3-dehydroquinate synthase, EC 4.2.3.4
   2-Dehydro-3-deoxy-D-arabino-heptonate 7-phosphate → 3-Dehydroquinate + phosphate  (cytosol)
   Genes: HMPREF1167_RS04715 or WP_005335012.1
   MetaNetX MNXR1594

3. 3-dehydroquinate dehydratase, irreversible, EC 4.2.1.10
   3-Dehydroquinate → 3-Dehydroshikimate + H2O  (cytosol)
   Genes: HMPREF1167_RS14710 or aroQ [WP_005338907.1]
   MetaNetX MNXR55233

4. shikimate dehydrogenase, EC 1.1.1.25
   3-Dehydroshikimate + H+ + NADPH ⇌ NADP+ + Shikimate  (cytosol)
   Genes: HMPREF1167_RS16900 or WP_005339707.1
   MetaNetX MNXR55917

5. shikimate kinase, EC 2.7.1.71
   ATP + Shikimate → ADP + H+ + Shikimate 5-phosphate  (cytosol)
   Genes: 1073382.3.938_1.peg
   MetaNetX MNXR4842

6. 3-phosphoshikimate 1-carboxyvinyltransferase, EC 2.5.1.19
   Phosphoenolpyruvate + Shikimate 5-phosphate ⇌ 5-O-(1-Carboxyvinyl)-3-phosphoshikimate + phosphate  (cytosol)
   Genes: 1073382.3.2011_6.peg
   MetaNetX MNXR4464

7. chorismate synthase, EC 4.2.3.5
   5-O-(1-Carboxyvinyl)-3-phosphoshikimate → chorismate + phosphate  (cytosol)
   Genes: 1073382.3.63_9.peg
   MetaNetX MNXR1160

8. chorismate mutase, EC 5.4.99.5
   chorismate → Prephenate  (cytosol)
   Genes: 1073382.3.2857_10_13.peg or 1073382.3.477_10_23.peg
   MetaNetX MNXR1159

9. L-arogenate:2-oxoglutarate aminotransferase, EC 2.6.1.57
   L-Arogenate + Oxaloacetate ⇌ L-aspartate + Prephenate  (cytosol)
   Genes: 1073382.3.1145_21.peg or 1073382.3.1227_21.peg or 1073382.3.1848_20.peg or 1073382.3.2238_16_21.peg or 1073382.3.2238_16_21.peg or 1073382.3.2267_21.peg or 1073382.3.628_21.peg
   MetaNetX MNXR8691

10. prephenate dehydratase, EC 4.2.1.51
   H+ + Prephenate → CO2 + H2O + keto-phenylpyruvate  (cytosol)
   Genes: 1073382.3.2857_10_13.peg
   MetaNetX MNXR4404

11. Phenylalanine Transaminase, EC 2.6.1.1, 2.6.1.42, 2.6.1.5, 2.6.1.57, 2.6.1.58, 2.6.1.9
   2-Oxoglutarate + L-phenylalanine ⇌ L-glutamate + keto-phenylpyruvate  (cytosol)
   Genes: 1073382.3.1145_21.peg or 1073382.3.1227_21.peg or 1073382.3.1848_20.peg or 1073382.3.2238_16_21.peg or 1073382.3.2238_16_21.peg or 1073382.3.2267_21.peg or 1073382.3.628_21.peg
   Rhea 25155; KEGG R00694; MetaNetX MNXR102631

12. 3,4-Dihydroxy-L-phenylalanine:2-oxoglutarate aminotransferase
   2 L-dopa + 2 2-Oxoglutarate ⇌ 2 3-(4-hydroxyphenyl)pyruvate + 2 L-glutamate + O2  (cytosol)
   Genes: WP_005337051.1

13. Phenylpyruvate:Oxygen Oxidoreductase (Hydroxylating, Decarboxylating), EC 1.13.11.27
   O2 + keto-phenylpyruvate → 2-Hydroxyphenylacetate + CO2  (cytosol)
   Genes: (WP_005337299.1 or HMPREF1167_RS10820) or (HMPREF1167_RS10820 or WP_005337299.1)
   Rhea 31110; KEGG R01372; MetaNetX MNXR103126

14. 2-oxopent-4-enoate hydratase, EC 4.2.1.80
   H2O + 2-Oxopent-4-enoate → 4-Hydroxy-2-oxopentanoate  (cytosol)
   Genes: WP_005337297.1
   MetaNetX MNXR69594

15. L-Phenylalanine,tetrahydrobiopterin:oxygen oxidoreductase, EC 1.14.16.1
   O2 + L-phenylalanine + 5,6,7,8-tetrahydrobiopterin → 6,7-dihydrobiopterin + H2O + L-tyrosine  (cytosol)
   Genes: HMPREF1167_RS01465
   MetaNetX MNXR83662

16. Phenolic phosphate Hydrolase
   CO2 + H2O + Phenylphosphate ⇌ 4-hydroxybenzoate + 2 H+ + phosphate  (cytosol)
   Genes: WP_005336937.1 or WP_005336942.1

17. L-Phenylalanine, Tetrahydrobiopterin:Oxygen Oxidoreductase (4-Hydroxylating)
   O2 + L-phenylalanine + 5,6,7,8-tetrahydrobiopterin → 4a-hydroxytetrahydrobiopterin + L-tyrosine  (cytosol)
   Genes: HMPREF1167_RS01465
   Rhea 15904; KEGG R01518; MetaNetX MNXR102633

18. L-Phenylalanine Carboxy-Lyase, EC 4.1.1.28, 4.1.1.53
   H+ + L-phenylalanine → CO2 + 2-phenylethanamine  (cytosol)
   Genes: WP_005336094.1 or HMPREF1167_RS07670
   Rhea 19720; KEGG R00699; MetaNetX MNXR102650

19. L-Phenylalanine ammonia-lyase
   L-phenylalanine ⇌ trans-Cinnamate + Ammonium  (cytosol)
   Genes: WP_005340007.1 or HMPREF1167_RS17555

Subsystem: Phenylalanine metabolism